iRJ1321_auto (svooss/iSO1949_N_oceanica-GEM): Modeling: Transport, chloroplast
Organism: an organism or community that the file does not name
81 reactions and 24 genes.

1. 3-Methyl-2-oxobutanoate transport, chloroplast (Tr_3MOBt_h)
   3-Methyl-2-oxobutanoic acid [chloroplast] <-> 3-Methyl-2-oxobutanoic acid [cytoplasm]

2. 3-Phospho-D-glycerate transport via triose phosphate translocator (from chloroplast) (Tr_3PG(pi)thr_c)
   Orthophosphate [chloroplast] + D-Glycerate 3-phosphate [cytoplasm] <-> Orthophosphate [cytoplasm] + D-Glycerate 3-phosphate [chloroplast]
   Genes: Naga_100056g29 or Naga_100100g11

3. 4-aminobutanoate transport via diffusion, chloroplast (Tr_4ABUTt_h)
   4-Aminobutanoate [cytoplasm] <-> 4-Aminobutanoate [chloroplast]

4. Acetyl-CoA:CoA antiporter, chloroplast (Tr_ACCOAth_c)
   Acetyl coenzyme A [cytoplasm] + CoA [chloroplast] <-> CoA [cytoplasm] + Acetyl coenzyme A [chloroplast]
   Genes: Naga_102884g1

5. efflux pump for O-acetylserine, chloroplast (Tr_ACSERthi_c)
   O-Acetyl-L-serine [chloroplast] <-> O-Acetyl-L-serine [cytoplasm]
   Genes: Naga_100044g26

6. acetate transport, chloroplast (Tr_ACt_h)
   Acetate [cytoplasm] -> Acetate [chloroplast]

7. ADP:H+ symporter, chloroplast (Tr_ADPHt_h)
   H+ [cytoplasm] + Adenosine 5-diphosphate [cytoplasm] <-> H+ [chloroplast] + Adenosine 5-diphosphate [chloroplast]
   Genes: Naga_100029g32 or Naga_100028g9 or Naga_100067g18 or Naga_100061g8

8. aKG/malate antiport (Tr_AKGMALth_c)
   2-Oxoglutarate [cytoplasm] + L-Malate [chloroplast] <-> 2-Oxoglutarate [chloroplast] + L-Malate [cytoplasm]

9. S-Adenosyl-L-methionine reversible transport, chloroplast (Tr_AMETt2h_c)
   S-Adenosyl-L-methionine [cytoplasm] + S-Adenosyl-L-homocysteine [chloroplast] <-> S-Adenosyl-L-homocysteine [cytoplasm] + S-Adenosyl-L-methionine [chloroplast]

10. AMP transport, chloroplast (Tr_AMPt_h)
   Adenosine 5-monophosphate [chloroplast] <-> Adenosine 5-monophosphate [cytoplasm]

11. aspartate semialdehyde transport, chloroplast (Tr_ASPSAt_h)
   L-Aspartate 4-semialdehyde [chloroplast] <-> L-Aspartate 4-semialdehyde [cytoplasm]

12. Amino acid transporter (asp-L), chloroplast (Tr_ASPt_h)
   H+ [cytoplasm] + L-Aspartate [cytoplasm] <-> L-Aspartate [chloroplast] + H+ [chloroplast]

13. ADP/ATP transporter, chloroplast (Tr_ATP(3h)t_h)
   3 H+ [cytoplasm] + Adenosine 5-diphosphate [cytoplasm] + Adenosine 5-triphosphate [chloroplast] -> 3 H+ [chloroplast] + Adenosine 5-triphosphate [cytoplasm] + Adenosine 5-diphosphate [chloroplast]
   Genes: Naga_100028g9 or Naga_100029g32 or Naga_100061g8 or Naga_100067g18

14. Plastid nucleotide transporter (CTP/ATP antiport) (Tr_CTPt_h)
   Adenosine 5-triphosphate [chloroplast] + Cytidine 5-triphosphate [cytoplasm] <-> Adenosine 5-triphosphate [cytoplasm] + Cytidine 5-triphosphate [chloroplast]
   Genes: Naga_100029g32 or Naga_100028g9 or Naga_100067g18 or Naga_100061g8

15. fatty acid transport (14:0) (Tr_c140h_c)
   Tetradecanoate [chloroplast] <-> Tetradecanoate [cytoplasm]

16. fatty acid transport (16:0) (Tr_c160h_c)
   Hexadecanoic acid [chloroplast] <-> Hexadecanoic acid [cytoplasm]

17. fatty acid transport (16:0) (Tr_c160m_c)
   Hexadecanoic acid [mitochondrion] <-> Hexadecanoic acid [cytoplasm]

18. fatty acid transport (16:1) (Tr_c161h_c)
   palmitoleate [chloroplast] <-> palmitoleate [cytoplasm]

19. fatty acid transport (18:0) (Tr_c180h_c)
   Octadecanoic acid [chloroplast] <-> Octadecanoic acid [cytoplasm]

20. fatty acid transport (18:1) (Tr_c181h_c)
   (9Z)-Octadecenoic acid [chloroplast] <-> (9Z)-Octadecenoic acid [cytoplasm]

21. fatty acid transport (18:2) (Tr_c182h_c)
   Linoleate [chloroplast] <-> Linoleate [cytoplasm]

22. fatty acid transport (18:3) (Tr_c183h_c)
   (9Z,12Z,15Z)-Octadecatrienoic acid [chloroplast] <-> (9Z,12Z,15Z)-Octadecatrienoic acid [cytoplasm]

23. fatty acid transport (20:4) (Tr_c204h_c)
   Arachidonic acid [chloroplast] <-> Arachidonic acid [cytoplasm]

24. fatty acid transport (20:5) (Tr_c205h_c)
   (5Z,8Z,11Z,14Z,17Z)-Icosapentaenoic acid [chloroplast] <-> (5Z,8Z,11Z,14Z,17Z)-Icosapentaenoic acid [cytoplasm]

25. CMP transport via diffusion, chloroplast (Tr_CMPt_h)
   Cytidine-5-monophosphate [chloroplast] <-> Cytidine-5-monophosphate [cytoplasm]

26. CO2 chloroplast transport (Tr_CO2t_h)
   CO2 [cytoplasm] <-> CO2 [chloroplast]

27. CoA transporter, chloroplast (Tr_COAt_h)
   CoA [cytoplasm] <-> CoA [chloroplast]

28. cobalt transport, diffusion (Tr_cobT_h)
   Cobalt [cytoplasm] <-> Cobalt [chloroplast]

29. cysteine transport, chloroplast (Tr_CYSt_h)
   L-Cysteine [chloroplast] <-> L-Cysteine [cytoplasm]

30. Dihydroxyacetone phosphate transport via triose-phosphate translocator (Tr_DHAP(pi)thr)
   Orthophosphate [chloroplast] + Dihydroxyacetone phosphate [cytoplasm] <-> Orthophosphate [cytoplasm] + Dihydroxyacetone phosphate [chloroplast]
   Genes: Naga_100056g29 or Naga_100100g11

31. Dihydroxyacetone phosphate transport via triose-phosphate translocator (Tr_DHAP(pi)thr_m)
   Orthophosphate [mitochondrion] + Dihydroxyacetone phosphate [cytoplasm] <-> Orthophosphate [cytoplasm] + Dihydroxyacetone phosphate [mitochondrion]
   Genes: Naga_100056g29 or Naga_100100g11

32. ethanol transport to chloroplast (diffusion) (Tr_ETOHt_h)
   Ethanol [cytoplasm] <-> Ethanol [chloroplast]

33. FADH2 transport, chloroplast (Tr_FADH2t_h)
   FADH2 [cytoplasm] <-> FADH2 [chloroplast]

34. FAD transport by free diffusion, chloroplast (Tr_FADt_h)
   Flavin adenine dinucleotide [cytoplasm] <-> Flavin adenine dinucleotide [chloroplast]

35. ferrous iron transport, chloroplast (Tr_FE2t_h)
   Fe2+ [cytoplasm] <-> Fe2+ [chloroplast]
   Genes: Naga_100048g4 or Naga_100161g8

36. formate transport out via proton symport, chloroplast (Tr_FORthi_c)
   H+ [chloroplast] + Formate [chloroplast] <-> H+ [cytoplasm] + Formate [cytoplasm]
   Genes: Naga_100046g36 or Naga_100100g7

37. D-Glyceraldehyde 3-phosphate transport via triose phosphate translocator (from chloroplast) (Tr_G3P(pi)thr_c)
   Orthophosphate [cytoplasm] + D-Glyceraldehyde 3-phosphate [chloroplast] <-> Orthophosphate [chloroplast] + D-Glyceraldehyde 3-phosphate [cytoplasm]
   Genes: Naga_100056g29 or Naga_100100g11

38. D-Glyceraldehyde 3-phosphate transport via triose phosphate translocator (Tr_G3P(pi)thr_m)
   Orthophosphate [mitochondrion] + D-Glyceraldehyde 3-phosphate [cytoplasm] -> Orthophosphate [cytoplasm] + D-Glyceraldehyde 3-phosphate [mitochondrion]
   Genes: Naga_100056g29 or Naga_100100g11 Closed in the default model.

39. Galactose:H+ symporter, chloroplast (Tr_GALt_h)
   H+ [cytoplasm] + D-Galactose [cytoplasm] <-> H+ [chloroplast] + D-Galactose [chloroplast]
   Genes: Naga_100018g2 or Naga_100017g13

40. Vacuolar amino acid transporter (gln-L), chloroplast (Tr_GLNt_h)
   H+ [cytoplasm] + L-Glutamine [cytoplasm] <-> L-Glutamine [chloroplast] + H+ [chloroplast]
   Genes: Naga_100115g17

41. Amino acid transporter (glu-L), chloroplast (Tr_GLUth_c)
   L-Glutamate [chloroplast] + H+ [chloroplast] <-> L-Glutamate [cytoplasm] + H+ [cytoplasm]

42. glpT; glycerol 3-phosphate transport (chloroplast) (Tr_GLYC3Pth_c)
   sn-Glycerol 3-phosphate [chloroplast] <-> sn-Glycerol 3-phosphate [cytoplasm]
   Genes: Naga_100044g26

43. Amino acid transporter (gly), chloroplast (Tr_GLYt_h)
   H+ [cytoplasm] + Glycine [cytoplasm] <-> H+ [chloroplast] + Glycine [chloroplast]
   Genes: Naga_100002g110 or Naga_100069g20

44. Hydrogen sulfide diffusion between the cytosol and chloroplast (Tr_H2St_h)
   Hydrogen sulfide [chloroplast] <-> Hydrogen sulfide [cytoplasm]

45. hydrogen transport, chloroplast (Tr_H2t_h)
   Hydrogen [cytoplasm] <-> Hydrogen [chloroplast]

46. hco3 transport, chloroplast (Tr_HCO3(h)thi_h)
   H+ [cytoplasm] + Bicarbonate [cytoplasm] -> H+ [chloroplast] + Bicarbonate [chloroplast]

47. homocysteine transport, chloropalst (Tr_HCYSt_h)
   L-Homocysteine [cytoplasm] <-> L-Homocysteine [chloroplast]

48. Amino acid transporter (his-L), chloroplast (Tr_HISt_h)
   H+ [cytoplasm] + L-Histidine [cytoplasm] <-> H+ [chloroplast] + L-Histidine [chloroplast]
   Genes: Naga_100002g110 or Naga_100069g20

49. Vacuolar amino acid transporter (ile-L), chloroplast (Tr_ILEt_h)
   H+ [cytoplasm] + L-Isoleucine [cytoplasm] <-> H+ [chloroplast] + L-Isoleucine [chloroplast]
   Genes: Naga_100115g17

50. Vacuolar amino acid transporter (leu-L), chloroplast (Tr_LEUt_h)
   H+ [cytoplasm] + L-Leucine [cytoplasm] <-> H+ [chloroplast] + L-Leucine [chloroplast]
   Genes: Naga_100115g17

51. Amino acid transporter (Lys-L), chloroplast (Tr_LYSt_h)
   H+ [chloroplast] + L-Lysine [chloroplast] <-> H+ [cytoplasm] + L-Lysine [cytoplasm]

52. Divalent cation (Mg2+) transport system, chloroplast (Tr_MG2t_h)
   Magnesium cation [cytoplasm] <-> Magnesium cation [chloroplast]
   Genes: Naga_100001g16

53. nadh transport, chloroplast (Tr_NADHth)
   Reduced nicotinamide adenine dinucleotide [cytoplasm] <-> Reduced nicotinamide adenine dinucleotide [chloroplast]

54. NADPH transport (Tr_NADPHth)
   Reduced nicotinamide adenine dinucleotide phosphate [chloroplast] -> Reduced nicotinamide adenine dinucleotide phosphate [cytoplasm]

55. NADP transport  by free diffusion, chloroplast (Tr_NADPth)
   NADP+ [cytoplasm] <-> NADP+ [chloroplast]

56. nad transport, chloroplast (Tr_NADth)
   NAD+ [cytoplasm] -> NAD+ [chloroplast]

57. ammonia transport, chloroplast (Tr_NH4t_h)
   Ammonia [cytoplasm] + H+ [cytoplasm] <-> H+ [chloroplast] + Ammonia [chloroplast]

58. nitrite transport, chloroplast (Tr_NO2t_h)
   Nitrite [cytoplasm] <-> Nitrite [chloroplast]

59. O2 transport (diffusion), chloroplast (Tr_O2thr_h)
   Oxygen [cytoplasm] <-> Oxygen [chloroplast]

60. Ornithine transport from the cytosol to the chloroplast (Tr_ORNt_h)
   L-Ornithine [cytoplasm] <-> L-Ornithine [chloroplast]

61. pa182 transport (chloroplast) (Tr_pa182t_h)
   Phosphatidate (18:2) [cytoplasm] <-> Phosphatidate (18:2) [chloroplast]

62. Tr_PA204t_h
   Phosphatidate (20:4) [cytoplasm] <-> Phosphatidate (20:4) [chloroplast]

63. Tr_PA205t_h
   Phosphatidate (20:5) [cytoplasm] <-> Phosphatidate (20:5) [chloroplast]

64. PAPS:PAP antiporter, chloroplast (Tr_PAPSPAPthr_c)
   Adenosine 3,5-bisphosphate [cytoplasm] + 3-Phosphoadenosine 5-phosphosulfate [chloroplast] <-> 3-Phosphoadenosine 5-phosphosulfate [cytoplasm] + Adenosine 3,5-bisphosphate [chloroplast]
   Genes: Naga_100075g10 or Naga_100041g23 or Naga_100013g82

65. Transport, chloroplast (Tr_PEP(pi)th_c)
   Orthophosphate [cytoplasm] + Phosphoenolpyruvate [chloroplast] -> Orthophosphate [chloroplast] + Phosphoenolpyruvate [cytoplasm]
   Genes: Naga_100056g29 or Naga_100100g11

66. phenylalanine transport, chloroplast (Tr_PHEt_h)
   L-Phenylalanine [cytoplasm] <-> L-Phenylalanine [chloroplast]

67. Photon transport, chloroplast (Tr_PHOt_h)
   photon [cytoplasm] <-> photon [chloroplast]

68. prephenate transport, chloroplast (Tr_PPHNt_h)
   Prephenate [cytoplasm] <-> Prephenate [chloroplast]

69. pyruvate transport by free diffusion, mitochondrial (Tr_PYRt_m)
   Pyruvate [cytoplasm] <-> Pyruvate [mitochondrion]
   Genes: Naga_100015g45 or Naga_100004g81

70. Ribose 5-phosphate exchange, chloroplast (Tr_R5Pt_h)
   Ribose 5-phosphate [cytoplasm] <-> Ribose 5-phosphate [chloroplast]

71. Amino acid transporter (ser-L), chloroplast (Tr_SERt_h)
   H+ [cytoplasm] + L-Serine [cytoplasm] <-> H+ [chloroplast] + L-Serine [chloroplast]
   Genes: Naga_100002g110 or Naga_100069g20

72. sulfite tranport, chloroplast (Tr_SO3t_h)
   Sulfite [cytoplasm] <-> Sulfite [chloroplast]

73. Amino acid transporter (thr-L), chloroplast (Tr_THRt_h)
   H+ [cytoplasm] + L-Threonine [cytoplasm] <-> H+ [chloroplast] + L-Threonine [chloroplast]
   Genes: Naga_100002g110 or Naga_100069g20

74. Tryptophan permease, chloroplast (Tr_TRPt_h)
   H+ [cytoplasm] + L-Tryptophan [cytoplasm] <-> H+ [chloroplast] + L-Tryptophan [chloroplast]
   Genes: Naga_100115g17

75. Tyrosine permease, chloroplast (Tr_TYRt_h)
   H+ [cytoplasm] + L-Tyrosine [cytoplasm] <-> H+ [chloroplast] + L-Tyrosine [chloroplast]
   Genes: Naga_100115g17

76. UDP-galactose:UMP antiporter, chloroplast (Tr_UDPGALt_h)
   UDP-D-galactose [cytoplasm] <-> UDP-D-galactose [chloroplast]
   Genes: Naga_100013g82 or Naga_100041g23 or Naga_100047g18 or Naga_100075g10

77. Amino acid transporter (val-L), chloroplast (Tr_VALt_h)
   H+ [cytoplasm] + L-Valine [cytoplasm] <-> H+ [chloroplast] + L-Valine [chloroplast]
   Genes: Naga_100002g110 or Naga_100069g20

78. Voltage-sensitive Na+ channel, chloroplast (NA1th)
   Sodium cation [cytoplasm] <-> Sodium cation [chloroplast]

79. Sodium-dependent pyruvate transporter, chloroplast (Tr_PYRt_h)
   Pyruvate [cytoplasm] + Sodium cation [chloroplast] <-> Pyruvate [chloroplast] + Sodium cation [cytoplasm]
   Genes: Naga_100015g45 or Naga_100004g81

80. UDP-glucose antiporter, chloroplast (Tr_UDPGt_h)
   UDP-glucose [cytoplasm] + Uridine 5-diphosphate [chloroplast] <-> UDP-glucose [chloroplast] + Uridine 5-diphosphate [cytoplasm]
   Genes: Naga_100013g82 or Naga_100041g23 or Naga_100047g18 or Naga_100075g10

81. UDP transport via diffusion, chloroplast (Tr_UDPt_h)
   Uridine 5-diphosphate [cytoplasm] <-> Uridine 5-diphosphate [chloroplast]